AGORA2 Staphylococcus aureus subsp aureus CIGC345D: NAD metabolism
Organism: Staphylococcus aureus subsp aureus CIGC345D
10 reactions and 8 genes.

- ATP + NAD+ → ADP + H+ + NADP+ in the cytosol. NAD Kinase (EC 2.7.1.23), encoded by DH57_RS11175.
- dTTP + NAD+ → dTDP + H+ + NADP+ in the cytosol. NAD kinase (dTTP) (EC 2.7.1.23), encoded by DH57_RS11175.
- phosphate + N-Ribosylnicotinamide ⇌ H+ + Nicotinamide + alpha-D-Ribose 1-phosphate in the cytosol. Purine-Nucleoside Phosphorylase (EC 2.4.2.-, 2.4.2.1), encoded by DH57_RS16790 or DH57_RS08725.
- H2O + Nicotinamide → Nicotinate + Ammonium in the cytosol. nicotinamidase (EC 3.5.1.19), encoded by DH57_RS15775.
- H+ + Nicotinate + 5-Phospho-alpha-D-ribose 1-diphosphate → Nicotinate D-ribonucleotide + Diphosphate in the cytosol. NAPRTase (EC 2.4.2.11), encoded by DH57_RS15750.
- ATP + H+ + Nicotinate D-ribonucleotide → Deamino-NAD+ + Diphosphate in the cytosol. Nicotinate-Nucleotide Adenylyltransferase (EC 2.7.7.1, 2.7.7.18), encoded by 931457.3.2018_4.peg.
- ATP + Deamino-NAD+ + Ammonium → AMP + H+ + NAD+ + Diphosphate in the cytosol. NAD synthase (nh3) (EC 6.3.1.5, 6.3.5.1), encoded by 931457.3.2331.peg.
- 5,6-Dimethylbenzimidazole + Nicotinate D-ribonucleotide → N1-(5-Phospho-alpha-D-ribosyl)-5,6-dimethylbenzimidazole + H+ + Nicotinate in the cytosol. Nicotinate-nucleotide dimethylbenzimidazole phosphoribosyltransferase (EC 2.4.2.21), no gene assigned.
- H+ + Nicotinate + alpha-D-Ribose 1-phosphate ⇌ Nicotinate D-ribonucleoside + phosphate in the cytosol. nucleotide phosphatase (EC 2.4.2.1), encoded by DH57_RS16790 or DH57_RS08725.
- H2O + Nicotinate D-ribonucleotide → Nicotinate D-ribonucleoside + phosphate in the cytosol. Nicotinate D-Ribonucleotide Phosphohydrolase (EC 3.1.3.-, 3.1.3.5), encoded by DH57_RS09215.